felinine and 3-methyl-3-sulfanylbutan-1-ol biosynthesis in an organism or community that the file does not name
Subsystem of 380_genome (pavan-kumar-s/community_modelling), a genome-scale metabolic model of an organism or community that the file does not name. It holds 7 reactions and 7 genes.

reaction | equation | compartment | EC | gene rule | PMID
rxn00566_c0: L-Cysteine hydrogen-sulfide-lyase (deaminating; pyruvate-forming) | H2O + L-Cysteine → H+ + Pyruvate + NH3 + H2S | cytosol | 4.4.1.13, 4.4.1.6, 4.4.1.8 | NODE_1_356157_355018 or NODE_15_29384_30526 or NODE_3_196268_197443 or NODE_4_200899_202125 or NODE_4_61558_62820 or NODE_5_191197_189989 or NODE_9_104973_106244 | -
rxn01735_c0: L-Cystine L-Cysteine-lyase (deaminating) | H2O + L-Cystine ⇌ Pyruvate + NH3 + Thiocysteine | cytosol | 4.4.1.13, 4.4.1.6, 4.4.1.8 | NODE_1_356157_355018 or NODE_15_29384_30526 or NODE_3_196268_197443 or NODE_4_200899_202125 or NODE_4_61558_62820 or NODE_5_191197_189989 or NODE_9_104973_106244 | -
rxn00950_c0: Cystathionine L-homocysteine-lyase (deaminating) | H2O + Cystathionine → Pyruvate + NH3 + Homocysteine | cytosol | 4.4.1.13, 4.4.1.6, 4.4.1.8 | NODE_1_356157_355018 or NODE_15_29384_30526 or NODE_3_196268_197443 or NODE_4_200899_202125 or NODE_4_61558_62820 or NODE_5_191197_189989 or NODE_9_104973_106244 | -
rxn03379_c0: Selenocystathionine L-homocysteine-lyase (deaminating) | H2O + Selenocystathionine → Pyruvate + NH3 + Selenohomocysteine | cytosol | 4.4.1.13, 4.4.1.6, 4.4.1.8 | NODE_1_356157_355018 or NODE_15_29384_30526 or NODE_3_196268_197443 or NODE_4_200899_202125 or NODE_4_61558_62820 or NODE_5_191197_189989 or NODE_9_104973_106244 | -
rxn06282_c0: S-Alkyl-L-cysteine alkylthiol-lyase (deaminating) | H2O + H+ + S-Alkyl-L-cysteine → Pyruvate + NH3 + Alkyl thiol | cytosol | 4.4.1.13, 4.4.1.6, 4.4.1.8 | NODE_1_356157_355018 or NODE_15_29384_30526 or NODE_3_196268_197443 or NODE_4_200899_202125 or NODE_4_61558_62820 or NODE_5_191197_189989 or NODE_9_104973_106244 | -
rxn06404_c0: RS-CH2-CH(NH3+)COO- thiol-lyase (deaminating) | H2O + H+ + S-Aryl-L-cysteine → Pyruvate + NH3 + RSH | cytosol | 4.4.1.13, 4.4.1.6, 4.4.1.8 | NODE_1_356157_355018 or NODE_15_29384_30526 or NODE_3_196268_197443 or NODE_4_200899_202125 or NODE_4_61558_62820 or NODE_5_191197_189989 or NODE_9_104973_106244 | -
rxn15166_c0: L-cystathionine L-homocysteine-lyase (deaminating; pyruvate-forming) | H2O + (2R)-2-azaniumyl-4-{[(2R)-2-azaniumyl-2-carboxylatoethyl]sulfanyl}butanoate → Pyruvate + NH3 + Homocysteine | cytosol | 4.4.1.13, 4.4.1.6, 4.4.1.8 | NODE_1_356157_355018 or NODE_15_29384_30526 or NODE_3_196268_197443 or NODE_4_200899_202125 or NODE_4_61558_62820 or NODE_5_191197_189989 or NODE_9_104973_106244 | -

Genes: NODE_1_356157_355018, NODE_15_29384_30526, NODE_3_196268_197443, NODE_4_200899_202125, NODE_4_61558_62820, NODE_5_191197_189989, NODE_9_104973_106244